2014_09_17_model (marichards/methanococcus): Thiamine metabolism
Organism: an organism or community that the file does not name
6 reactions and 4 genes.
The model file names no subsystems; reactions are grouped by the subsystem or pathway that their identifiers have in BiGG, VMH, KEGG or MetaCyc, so a group may be only a fragment of its pathway.

- ATP + Toxopyrimidine <-> ADP + 4-Amino-5-phosphomethyl-2-methylpyrimidine in the cytosol. ATP:4-amino-5-hydroxymethyl-2-methylpyrimidine 5-phosphotransferase (EC 2.7.1.49), encoded by mmp1639.
- ATP + 4-Amino-5-phosphomethyl-2-methylpyrimidine <-> ADP + 4-Amino-2-methyl-5-diphosphomethylpyrimidine in the cytosol. ATP:4-amino-2-methyl-5-phosphomethylpyrimidine phosphotransferase (EC 2.7.4.7), encoded by mmp1639.
- H + 4-Amino-2-methyl-5-diphosphomethylpyrimidine + 4-Methyl-5-2-phosphoethyl-thiazole <-> PPi + Thiamine_phosphate in the cytosol. 2-Methyl-4-amino-5-hydroxymethylpyrimidine-diphosphate:4-methyl-5- (EC 2.5.1.3), encoded by mmp1139.
- ATP + Thiamine_phosphate <-> ADP + TPP in the cytosol. ATP:thiamin-phosphate phosphotransferase (EC 2.7.4.16), encoded by mmp1124.
- ATP + 4-Methyl-5-2-hydroxyethyl-thiazole <-> ADP + 4-Methyl-5-2-phosphoethyl-thiazole in the cytosol. ATP:4-methyl-5-(2-hydroxyethyl)-thiazole 2-phosphotransferase (EC 2.7.1.50), encoded by mmp1138.
- ATP + Thiamin -> ADP + Thiamine_phosphate in the cytosol. ATP:thiamine phosphotransferase (EC 2.7.1.89), encoded by unknown gene.

Genes: mmp1639, mmp1139, mmp1124, mmp1138